D-Alanine metabolism in Planctomyces brasiliensis (strain ATCC 49424 / DSM 5305 / JCM 21570 / NBRC 103401 / IFAM 1448)
Subsystem of Path2Models BMID000000140993, a genome-scale metabolic model of Planctomyces brasiliensis (strain ATCC 49424 / DSM 5305 / JCM 21570 / NBRC 103401 / IFAM 1448). It holds 1 reaction and 6 genes.
The model assigns no subsystems; reactions are grouped by the KEGG pathway of their KEGG reaction, so a group may be only a fragment of its pathway. Arrows are two-way because the pipeline did not curate directions.

- H(+) + D-alanyl-D-alanine + ADP + phosphate <-> 2 D-alanine zwitterion + ATP in the intracellular. D-alanine:D-alanine ligase (ADP-forming) (EC 6.3.2.4), encoded by Plabr_2559 or Plabr_4555 or Plabr_4556 or MetaCyc_GH5Q_4607_MONOMER or MetaCyc_GH5Q_2593_MONOMER or MetaCyc_GH5Q_4608_MONOMER.

Genes: Plabr_2559, Plabr_4555, Plabr_4556, MetaCyc_GH5Q_4607_MONOMER, MetaCyc_GH5Q_2593_MONOMER, MetaCyc_GH5Q_4608_MONOMER